One subsystem of Model Exported from COBRA Toolbox (emilpaulitz/PCM), a genome-scale metabolic model of Arabidopsis thaliana: 4 reactions.

- H2O, water [chloroplast] + [GP1001] PA(16:0/16:0) [chloroplastMembrane] -> Orthophosphate [chloroplast] + [GL0201] DG(16:0/16:0) [chloroplastMembrane]. phosphatic acid phosphatase (EC 3.1.3.4), no gene assigned. PMID 17652095.
- H2O, water [chloroplast] + [GP1001] PA(18:1(9Z)/16:0), prokaryotic [chloroplastMembrane] -> Orthophosphate [chloroplast] + [GL0201] DG(18:1(9Z)/16:0), prokaryotic [chloroplastMembrane]. phosphatic acid phosphatase (EC 3.1.3.4), no gene assigned. PMID 17652095.
- H2O, water [chloroplast] + [GP1001] PA(16:0/18:2(9Z,12Z)), eukaryotic [chloroplastMembrane] -> Orthophosphate [chloroplast] + [GL0201] DG(16:0/18:2(9Z,12Z)), eukaryotic [chloroplastMembrane]. phosphatic acid phosphatase (EC 3.1.3.4), no gene assigned. PMID 17652095.
- H2O, water [chloroplast] + [GP1001] PA(18:2(9Z,12Z)/18:2(9Z,12Z)) [chloroplastMembrane] -> Orthophosphate [chloroplast] + [GL0201] DG(18:2(9Z,12Z)/18:2(9Z,12Z)) [chloroplastMembrane]. phosphatic acid phosphatase (EC 3.1.3.4), no gene assigned. PMID 17652095.

Subsystem: diacylglycerol synthesis, chloroplast